A KEGG organism pathway
Organism: Escherichia coli O152:H28 SE11 (commensal) (Prokaryotes > Bacteria > Enterobacteria > Escherichia)
Genes are placed on KEGG's reference pathway by orthology. The organism may not use every step.

Reactions
- 2,5-Dichloro-carboxymethylenebut-2-en-4-olide => 2,5-Dichloro-4-oxohex-2-enedioate. 2,5-Dichloro-carboxymethylenebut-2-en-4-olide + H2O <=> 2,5-Dichloro-4-oxohex-2-enedioate (R06835, EC 3.1.1.45). Catalysed by carboxymethylenebutenolidase: ECSE_4118, ECSE_3284.
- cis-2-Chloro-4-carboxymethylenebut-2-en-1,4-olide => 2-Chloromaleylacetate. cis-2-Chloro-4-carboxymethylenebut-2-en-1,4-olide + H2O <=> 2-Chloromaleylacetate (R05511, EC 3.1.1.45). Catalysed by carboxymethylenebutenolidase: ECSE_4118, ECSE_3284.
- trans-4-Carboxymethylenebut-2-en-4-olide => 2-Maleylacetate. trans-4-Carboxymethylenebut-2-en-4-olide + H2O <=> 2-Maleylacetate (R06838, EC 3.1.1.45). Catalysed by carboxymethylenebutenolidase: ECSE_4118, ECSE_3284.
- cis-4-Carboxymethylenebut-2-en-4-olide => 2-Maleylacetate. cis-4-Carboxymethylenebut-2-en-4-olide + H2O <=> 2-Maleylacetate (R03893, EC 3.1.1.45). Catalysed by carboxymethylenebutenolidase: ECSE_4118, ECSE_3284.
- Protoanemonin => cis-Acetylacrylate. Protoanemonin + H2O <=> cis-Acetylacrylate (R05510, EC 3.1.1.45). Catalysed by carboxymethylenebutenolidase: ECSE_4118, ECSE_3284.
- 2,3,5-Trichlorodienelactone => 2,3,5-Trichloromaleylacetate. 2,3,5-Trichlorodienelactone + H2O <=> 2,3,5-Trichloromaleylacetate (R09136, EC 3.1.1.45). Catalysed by carboxymethylenebutenolidase: ECSE_4118, ECSE_3284.

Compounds on the reference map, across all species
CO2; Succinate; Catechol; Phenol; Glycolate; Hydroquinone; 2-Hydroxymuconate semialdehyde; Benzene; 4-Chlorophenol; 2-Maleylacetate; 4-Chlorocatechol; Pentachlorophenol; 2,4-Dichlorophenol; Benzene-1,2,4-triol; 3,5-Dichlorocatechol; Tetrachlorohydroquinone; 2-Chloro-cis,cis-muconate; 3-Chloro-cis,cis-muconate; 2,4-Dichlorophenoxyacetate; 2,4-Dichloro-cis,cis-muconate; cis-1,2-Dihydrobenzene-1,2-diol; cis-4-Carboxymethylenebut-2-en-4-olide; 2-Chloro-2,5-dihydro-5-oxofuran-2-acetate; cis-2-Chloro-4-carboxymethylenebut-2-en-1,4-olide; trans-2-Chloro-4-carboxymethylenebut-2-en-1,4-olide; 3-Chlorocatechol; 6-Chlorobenzene-1,2,4-triol; 2-Chloromaleylacetate; 1,2,4-Trichlorobenzene; gamma-Pentachlorocyclohexene; 1,3,4,6-Tetrachloro-1,4-cyclohexadiene; 2,4,5-Trichloro-2,5-cyclohexadiene-1-ol; 2,5-Dichloro-2,5-cyclohexadiene-1,4-diol; 2,5-Dichlorohydroquinone; Chlorohydroquinone; 2,5-Dichlorophenol; cis,cis-4-Hydroxymuconic semialdehyde; Chloroacetic acid; beta-1,2,3,4,5,6-Hexachlorocyclohexane; delta-3,4,5,6-Tetrachlorocyclohexene; Chlorobenzene; Lindane; 4-Chlorophenoxyacetate; 5-Chloro-2-hydroxymuconic semialdehyde; Protoanemonin; cis-Acetylacrylate; 1,4-Dichlorobenzene; 3,6-Dichloro-cis-1,2-dihydroxycyclohexa-3,5-diene; 3,6-Dichlorocatechol; 2,5-Dichloro-cis,cis-muconate; 2,6-Dichlorophenol; 2,6-Dichlorohydroquinone; 2,4,6-Trichlorophenol; 2,3,6-Trichlorohydroquinone; 2,4,5-Trichlorophenoxyacetic acid; 2,4,5-Trichlorophenol; 5-Chloro-1,2,4-trihydroxybenzene; 2-Hydroxy-1,4-benzoquinone; 5,6-Dichloro-1,3-cyclohexadiene; 3,4,6-Trichlorocatechol; 3,4,6-Trichloro-cis-1,2-dihydroxycyclohexa-3,5-diene; 2,3,5-Trichloro-cis,cis-muconate; 2,5-Dichloro-carboxymethylenebut-2-en-4-olide; 2,5-Dichloro-4-oxohex-2-enedioate; 2-Chloro-3-oxoadipate; 3-Chloro-cis-1,2-dihydroxycyclohexa-3,5-diene; trans-4-Carboxymethylenebut-2-en-4-olide; 2,4-Dichloroaniline; 4-Chloroaniline; beta-2,3,4,5,6-Pentachlorocyclohexanol; beta-2,3,5,6-Tetrachloro-1,4-cyclohexanediol; 3-Chloro-2-hydroxymuconic semialdehyde; 1,2,3,4-Tetrachlorobenzene; cis-Chlorobenzene dihydrodiol; Tetrachlorocatechol; Tetrachloro-cis,cis-muconate; 2,3,5-Trichlorodienelactone; 2,3,5-Trichloromaleylacetate; 2,4-Dichloro-3-oxoadipate; Chloranil; 2,6-Dichloro-p-benzoquinone; 2,5-Dichloro-p-benzoquinone; 5-Chloro-2-hydroxy-p-benzoquinone

Name of this pathway: Chlorocyclohexane and chlorobenzene degradation - Escherichia coli O152:H28 SE11 (commensal)
KEGG pathway ecy00361
Class: Metabolism > Xenobiotics biodegradation and metabolism

Related pathways
- Citrate cycle (TCA cycle); Benzoate degradation; Glyoxylate and dicarboxylate metabolism
